# Metabolic pathways - Dendrobates tinctorius (dyeing poison frog) (part 1 of 12)
KEGG pathway dtc01100
Organism: Dendrobates tinctorius (dyeing poison frog) (Eukaryotes > Animals > Amphibians > Anura)
Genes are placed on KEGG's reference pathway by orthology. The organism may not use every step.
Class: Pathway map

Fatty acid biosynthesis, elongation (module M00083, complete in this genome)
1. Acetyl-[acyl-carrier protein] + Malonyl-[acyl-carrier protein] <=> Acetoacetyl-[acp]. Acetyl-[acyl-carrier protein] + Malonyl-[acyl-carrier protein] <=> Acetoacetyl-[acp] + CO2 + Acyl-carrier protein (R04355, EC 2.3.1.179, 2.3.1.85). Catalysed by fatty acid synthase, animal type: FASN (141099991); 3-oxoacyl-[acyl-carrier-protein] synthase II: OXSM (141084034).
2. Acetoacetyl-[acp] <=> (3R)-3-Hydroxybutanoyl-[acyl-carrier protein]. (3R)-3-Hydroxybutanoyl-[acyl-carrier protein] + NADP+ <=> Acetoacetyl-[acp] + NADPH + H+ (R04533, EC 2.3.1.85, 1.1.1.-). Catalysed by fatty acid synthase, animal type: FASN; carbonyl reductase 4 / 3-oxoacyl-[acyl-carrier protein] reductase beta subunit: CBR4 (141091520).
3. (3R)-3-Hydroxybutanoyl-[acyl-carrier protein] <=> But-2-enoyl-[acyl-carrier protein]. (3R)-3-Hydroxybutanoyl-[acyl-carrier protein] <=> But-2-enoyl-[acyl-carrier protein] + H2O (R04428, EC 2.3.1.85, 4.2.1.-). Catalysed by fatty acid synthase, animal type: FASN; 3-hydroxyacyl-thioester dehydratase, animal type: HTD2 (141076457).
4. But-2-enoyl-[acyl-carrier protein] <=> Butyryl-[acp]. Butyryl-[acp] + NADP+ <=> But-2-enoyl-[acyl-carrier protein] + NADPH + H+ (R04430, EC 2.3.1.85, 1.3.1.-). Catalysed by fatty acid synthase, animal type: FASN; mitochondrial enoyl-[acyl-carrier protein] reductase / trans-2-enoyl-CoA reductase: MECR (141076111), 141089611.
5. Butyryl-[acp] + Malonyl-[acyl-carrier protein] <=> 3-Oxohexanoyl-[acp]. Butyryl-[acp] + Malonyl-[acyl-carrier protein] <=> 3-Oxohexanoyl-[acp] + CO2 + Acyl-carrier protein (R04952, EC 2.3.1.179, 2.3.1.85). Catalysed by fatty acid synthase, animal type: FASN; 3-oxoacyl-[acyl-carrier-protein] synthase II: OXSM.
6. 3-Oxohexanoyl-[acp] <=> (3R)-3-Hydroxyhexanoyl-[acyl-carrier protein]. (3R)-3-Hydroxyhexanoyl-[acyl-carrier protein] + NADP+ <=> 3-Oxohexanoyl-[acp] + NADPH + H+ (R04953, EC 2.3.1.85, 1.1.1.-). Catalysed by fatty acid synthase, animal type: FASN; carbonyl reductase 4 / 3-oxoacyl-[acyl-carrier protein] reductase beta subunit: CBR4.
7. (3R)-3-Hydroxyhexanoyl-[acyl-carrier protein] <=> trans-Hex-2-enoyl-[acp]. (3R)-3-Hydroxyhexanoyl-[acyl-carrier protein] <=> trans-Hex-2-enoyl-[acp] + H2O (R04954, EC 2.3.1.85, 4.2.1.-). Catalysed by fatty acid synthase, animal type: FASN; 3-hydroxyacyl-thioester dehydratase, animal type: HTD2.
8. trans-Hex-2-enoyl-[acp] <=> Hexanoyl-[acp]. Hexanoyl-[acp] + NADP+ <=> trans-Hex-2-enoyl-[acp] + NADPH + H+ (R04956, EC 2.3.1.85, 1.3.1.-). Catalysed by fatty acid synthase, animal type: FASN; mitochondrial enoyl-[acyl-carrier protein] reductase / trans-2-enoyl-CoA reductase: MECR, 141089611.
9. Hexanoyl-[acp] + Malonyl-[acyl-carrier protein] <=> 3-Oxooctanoyl-[acp]. Hexanoyl-[acp] + Malonyl-[acyl-carrier protein] <=> 3-Oxooctanoyl-[acp] + CO2 + Acyl-carrier protein (R04957, EC 2.3.1.179, 2.3.1.85). Catalysed by fatty acid synthase, animal type: FASN; 3-oxoacyl-[acyl-carrier-protein] synthase II: OXSM.
10. 3-Oxooctanoyl-[acp] <=> (3R)-3-Hydroxyoctanoyl-[acyl-carrier protein]. (3R)-3-Hydroxyoctanoyl-[acyl-carrier protein] + NADP+ <=> 3-Oxooctanoyl-[acp] + NADPH + H+ (R04536, EC 2.3.1.85, 1.1.1.-). Catalysed by fatty acid synthase, animal type: FASN; carbonyl reductase 4 / 3-oxoacyl-[acyl-carrier protein] reductase beta subunit: CBR4.
11. (3R)-3-Hydroxyoctanoyl-[acyl-carrier protein] <=> trans-Oct-2-enoyl-[acp]. (3R)-3-Hydroxyoctanoyl-[acyl-carrier protein] <=> trans-Oct-2-enoyl-[acp] + H2O (R04537, EC 2.3.1.85, 4.2.1.-). Catalysed by fatty acid synthase, animal type: FASN; 3-hydroxyacyl-thioester dehydratase, animal type: HTD2.
12. trans-Oct-2-enoyl-[acp] <=> Octanoyl-[acp]. Octanoyl-[acp] + NADP+ <=> trans-Oct-2-enoyl-[acp] + NADPH + H+ (R04959, EC 2.3.1.85, 1.3.1.-). Catalysed by fatty acid synthase, animal type: FASN; mitochondrial enoyl-[acyl-carrier protein] reductase / trans-2-enoyl-CoA reductase: MECR, 141089611.
13. Octanoyl-[acp] + Malonyl-[acyl-carrier protein] <=> 3-Oxodecanoyl-[acp]. Octanoyl-[acp] + Malonyl-[acyl-carrier protein] <=> 3-Oxodecanoyl-[acp] + CO2 + Acyl-carrier protein (R04960, EC 2.3.1.179, 2.3.1.85). Catalysed by fatty acid synthase, animal type: FASN; 3-oxoacyl-[acyl-carrier-protein] synthase II: OXSM.
14. 3-Oxodecanoyl-[acp] <=> (3R)-3-Hydroxydecanoyl-[acyl-carrier protein]. (3R)-3-Hydroxydecanoyl-[acyl-carrier protein] + NADP+ <=> 3-Oxodecanoyl-[acp] + NADPH (R04534, EC 2.3.1.85, 1.1.1.-). Catalysed by fatty acid synthase, animal type: FASN; carbonyl reductase 4 / 3-oxoacyl-[acyl-carrier protein] reductase beta subunit: CBR4.
15. (3R)-3-Hydroxydecanoyl-[acyl-carrier protein] <=> trans-Dec-2-enoyl-[acp]. (3R)-3-Hydroxydecanoyl-[acyl-carrier protein] <=> trans-Dec-2-enoyl-[acp] + H2O (R04535, EC 2.3.1.85, 4.2.1.-). Catalysed by fatty acid synthase, animal type: FASN; 3-hydroxyacyl-thioester dehydratase, animal type: HTD2.
16. trans-Dec-2-enoyl-[acp] <=> Decanoyl-[acp]. Decanoyl-[acp] + NADP+ <=> trans-Dec-2-enoyl-[acp] + NADPH + H+ (R04962, EC 2.3.1.85, 1.3.1.-). Catalysed by fatty acid synthase, animal type: FASN; mitochondrial enoyl-[acyl-carrier protein] reductase / trans-2-enoyl-CoA reductase: MECR, 141089611.
17. Decanoyl-[acp] + Malonyl-[acyl-carrier protein] <=> 3-Oxododecanoyl-[acp]. Decanoyl-[acp] + Malonyl-[acyl-carrier protein] <=> 3-Oxododecanoyl-[acp] + CO2 + Acyl-carrier protein (R04963, EC 2.3.1.179, 2.3.1.85). Catalysed by fatty acid synthase, animal type: FASN; 3-oxoacyl-[acyl-carrier-protein] synthase II: OXSM.
18. 3-Oxododecanoyl-[acp] <=> (3R)-3-Hydroxydodecanoyl-[acyl-carrier protein]. (3R)-3-Hydroxydodecanoyl-[acyl-carrier protein] + NADP+ <=> 3-Oxododecanoyl-[acp] + NADPH + H+ (R04964, EC 2.3.1.85, 1.1.1.-). Catalysed by fatty acid synthase, animal type: FASN; carbonyl reductase 4 / 3-oxoacyl-[acyl-carrier protein] reductase beta subunit: CBR4.
19. (3R)-3-Hydroxydodecanoyl-[acyl-carrier protein] <=> trans-Dodec-2-enoyl-[acp]. (3R)-3-Hydroxydodecanoyl-[acyl-carrier protein] <=> trans-Dodec-2-enoyl-[acp] + H2O (R04965, EC 2.3.1.85, 4.2.1.-). Catalysed by fatty acid synthase, animal type: FASN; 3-hydroxyacyl-thioester dehydratase, animal type: HTD2.
20. trans-Dodec-2-enoyl-[acp] <=> Dodecanoyl-[acyl-carrier protein]. Dodecanoyl-[acyl-carrier protein] + NADP+ <=> trans-Dodec-2-enoyl-[acp] + NADPH + H+ (R04725, EC 2.3.1.85, 1.3.1.-). Catalysed by fatty acid synthase, animal type: FASN; mitochondrial enoyl-[acyl-carrier protein] reductase / trans-2-enoyl-CoA reductase: MECR, 141089611.
21. Dodecanoyl-[acyl-carrier protein] + Malonyl-[acyl-carrier protein] <=> 3-Oxotetradecanoyl-[acp]. Dodecanoyl-[acyl-carrier protein] + Malonyl-[acyl-carrier protein] <=> 3-Oxotetradecanoyl-[acp] + CO2 + Acyl-carrier protein (R04726, EC 2.3.1.179, 2.3.1.85). Catalysed by fatty acid synthase, animal type: FASN; 3-oxoacyl-[acyl-carrier-protein] synthase II: OXSM.
22. 3-Oxotetradecanoyl-[acp] <=> (3R)-3-Hydroxytetradecanoyl-[acyl-carrier protein]. (3R)-3-Hydroxytetradecanoyl-[acyl-carrier protein] + NADP+ <=> 3-Oxotetradecanoyl-[acp] + NADPH + H+ (R04566, EC 2.3.1.85, 1.1.1.-). Catalysed by fatty acid synthase, animal type: FASN; carbonyl reductase 4 / 3-oxoacyl-[acyl-carrier protein] reductase beta subunit: CBR4.
23. (3R)-3-Hydroxytetradecanoyl-[acyl-carrier protein] <=> trans-Tetradec-2-enoyl-[acp]. (3R)-3-Hydroxytetradecanoyl-[acyl-carrier protein] <=> trans-Tetradec-2-enoyl-[acp] + H2O (R04568, EC 2.3.1.85, 4.2.1.-). Catalysed by fatty acid synthase, animal type: FASN; 3-hydroxyacyl-thioester dehydratase, animal type: HTD2.
24. trans-Tetradec-2-enoyl-[acp] <=> Tetradecanoyl-[acp]. Tetradecanoyl-[acp] + NADP+ <=> trans-Tetradec-2-enoyl-[acp] + NADPH + H+ (R04967, EC 2.3.1.85, 1.3.1.-). Catalysed by fatty acid synthase, animal type: FASN; mitochondrial enoyl-[acyl-carrier protein] reductase / trans-2-enoyl-CoA reductase: MECR, 141089611.
25. Tetradecanoyl-[acp] + Malonyl-[acyl-carrier protein] <=> 3-Oxohexadecanoyl-[acp]. Tetradecanoyl-[acp] + Malonyl-[acyl-carrier protein] <=> 3-Oxohexadecanoyl-[acp] + CO2 + Acyl-carrier protein (R04968, EC 2.3.1.179, 2.3.1.85). Catalysed by fatty acid synthase, animal type: FASN; 3-oxoacyl-[acyl-carrier-protein] synthase II: OXSM.
26. 3-Oxohexadecanoyl-[acp] <=> (3R)-3-Hydroxypalmitoyl-[acyl-carrier protein]. (3R)-3-Hydroxypalmitoyl-[acyl-carrier protein] + NADP+ <=> 3-Oxohexadecanoyl-[acp] + NADPH + H+ (R04543, EC 2.3.1.85, 1.1.1.-). Catalysed by fatty acid synthase, animal type: FASN; carbonyl reductase 4 / 3-oxoacyl-[acyl-carrier protein] reductase beta subunit: CBR4.
27. (3R)-3-Hydroxypalmitoyl-[acyl-carrier protein] <=> trans-Hexadec-2-enoyl-[acp]. (3R)-3-Hydroxypalmitoyl-[acyl-carrier protein] <=> trans-Hexadec-2-enoyl-[acp] + H2O (R04544, EC 2.3.1.85, 4.2.1.-). Catalysed by fatty acid synthase, animal type: FASN; 3-hydroxyacyl-thioester dehydratase, animal type: HTD2.
28. trans-Hexadec-2-enoyl-[acp] <=> Hexadecanoyl-[acp]. Hexadecanoyl-[acp] + NADP+ <=> trans-Hexadec-2-enoyl-[acp] + NADPH + H+ (R04970, EC 2.3.1.85, 1.3.1.-). Catalysed by fatty acid synthase, animal type: FASN; mitochondrial enoyl-[acyl-carrier protein] reductase / trans-2-enoyl-CoA reductase: MECR, 141089611.

beta-Oxidation (module M00087, complete in this genome)
1. Palmitoyl-CoA <=> trans-Hexadec-2-enoyl-CoA. Palmitoyl-CoA + FAD <=> trans-Hexadec-2-enoyl-CoA + FADH2 (R01279, EC 1.3.3.6, 1.3.8.7, 1.3.8.8, 1.3.8.9). Catalysed by acyl-CoA oxidase: ACOX3 (141088464), ACOX1 (141099857); acyl-CoA dehydrogenase: ACADM (141048802); long-chain-acyl-CoA dehydrogenase: ACADL (141056750); very long chain acyl-CoA dehydrogenase: ACADVL (141076769).
2. trans-Hexadec-2-enoyl-CoA <=> (S)-3-Hydroxyhexadecanoyl-CoA. (S)-3-Hydroxyhexadecanoyl-CoA <=> trans-Hexadec-2-enoyl-CoA + H2O (R04738, EC 4.2.1.17). Catalysed by enoyl-CoA hydratase: ECHS1 (141098480); enoyl-CoA hydratase / 3-hydroxyacyl-CoA dehydrogenase / 3,2-trans-enoyl-CoA isomerase: EHHADH (141054271); enoyl-CoA hydratase / long-chain 3-hydroxyacyl-CoA dehydrogenase: HADHA (141074362).
3. (S)-3-Hydroxyhexadecanoyl-CoA <=> 3-Oxopalmitoyl-CoA. (S)-3-Hydroxyhexadecanoyl-CoA + NAD+ <=> 3-Oxopalmitoyl-CoA + NADH + H+ (R04737, EC 1.1.1.211, 1.1.1.35). Catalysed by 3-hydroxyacyl-CoA dehydrogenase: HADH (141086176); enoyl-CoA hydratase / 3-hydroxyacyl-CoA dehydrogenase / 3,2-trans-enoyl-CoA isomerase: EHHADH; enoyl-CoA hydratase / long-chain 3-hydroxyacyl-CoA dehydrogenase: HADHA.
4. 3-Oxopalmitoyl-CoA <=> Tetradecanoyl-CoA + Acetyl-CoA. Tetradecanoyl-CoA + Acetyl-CoA <=> CoA + 3-Oxopalmitoyl-CoA (R03991, EC 2.3.1.16). Catalysed by acetyl-CoA acyltransferase 2: ACAA2 (141100981); acetyl-CoA acyltransferase: HADHB (141074363); acetyl-CoA acyltransferase 1: ACAA1 (141095470).
5. Tetradecanoyl-CoA <=> trans-Tetradec-2-enoyl-CoA. Tetradecanoyl-CoA + FAD <=> trans-Tetradec-2-enoyl-CoA + FADH2 (R03990, EC 1.3.3.6, 1.3.8.7, 1.3.8.8, 1.3.8.9). Catalysed by acyl-CoA oxidase: ACOX3, ACOX1; acyl-CoA dehydrogenase: ACADM; long-chain-acyl-CoA dehydrogenase: ACADL; very long chain acyl-CoA dehydrogenase: ACADVL.
6. trans-Tetradec-2-enoyl-CoA <=> (S)-3-Hydroxytetradecanoyl-CoA. (S)-3-Hydroxytetradecanoyl-CoA <=> trans-Tetradec-2-enoyl-CoA + H2O (R04740, EC 4.2.1.17). Catalysed by enoyl-CoA hydratase: ECHS1; enoyl-CoA hydratase / 3-hydroxyacyl-CoA dehydrogenase / 3,2-trans-enoyl-CoA isomerase: EHHADH; enoyl-CoA hydratase / long-chain 3-hydroxyacyl-CoA dehydrogenase: HADHA.
7. (S)-3-Hydroxytetradecanoyl-CoA <=> 3-Oxotetradecanoyl-CoA. (S)-3-Hydroxytetradecanoyl-CoA + NAD+ <=> 3-Oxotetradecanoyl-CoA + NADH (R04739, EC 1.1.1.211, 1.1.1.35). Catalysed by 3-hydroxyacyl-CoA dehydrogenase: HADH; enoyl-CoA hydratase / 3-hydroxyacyl-CoA dehydrogenase / 3,2-trans-enoyl-CoA isomerase: EHHADH; enoyl-CoA hydratase / long-chain 3-hydroxyacyl-CoA dehydrogenase: HADHA.
8. 3-Oxotetradecanoyl-CoA <=> Lauroyl-CoA + Acetyl-CoA. Lauroyl-CoA + Acetyl-CoA <=> CoA + 3-Oxotetradecanoyl-CoA (R03858, EC 2.3.1.16). Catalysed by acetyl-CoA acyltransferase 2: ACAA2; acetyl-CoA acyltransferase: HADHB; acetyl-CoA acyltransferase 1: ACAA1.
9. Lauroyl-CoA <=> 2-trans-Dodecenoyl-CoA. Lauroyl-CoA + FAD <=> 2-trans-Dodecenoyl-CoA + FADH2 (R03857, EC 1.3.3.6, 1.3.8.7, 1.3.8.8). Catalysed by acyl-CoA oxidase: ACOX3, ACOX1; acyl-CoA dehydrogenase: ACADM; long-chain-acyl-CoA dehydrogenase: ACADL.
10. 2-trans-Dodecenoyl-CoA <=> (S)-3-Hydroxydodecanoyl-CoA. (S)-3-Hydroxydodecanoyl-CoA <=> 2-trans-Dodecenoyl-CoA + H2O (R04170, EC 4.2.1.17). Catalysed by enoyl-CoA hydratase: ECHS1; enoyl-CoA hydratase / 3-hydroxyacyl-CoA dehydrogenase / 3,2-trans-enoyl-CoA isomerase: EHHADH; enoyl-CoA hydratase / long-chain 3-hydroxyacyl-CoA dehydrogenase: HADHA.
11. (S)-3-Hydroxydodecanoyl-CoA <=> 3-Oxododecanoyl-CoA. (S)-3-Hydroxydodecanoyl-CoA + NAD+ <=> 3-Oxododecanoyl-CoA + NADH + H+ (R04741, EC 1.1.1.211, 1.1.1.35). Catalysed by 3-hydroxyacyl-CoA dehydrogenase: HADH; enoyl-CoA hydratase / 3-hydroxyacyl-CoA dehydrogenase / 3,2-trans-enoyl-CoA isomerase: EHHADH; enoyl-CoA hydratase / long-chain 3-hydroxyacyl-CoA dehydrogenase: HADHA.
12. 3-Oxododecanoyl-CoA <=> Decanoyl-CoA + Acetyl-CoA. Decanoyl-CoA + Acetyl-CoA <=> CoA + 3-Oxododecanoyl-CoA (R04742, EC 2.3.1.16). Catalysed by acetyl-CoA acyltransferase 2: ACAA2; acetyl-CoA acyltransferase: HADHB; acetyl-CoA acyltransferase 1: ACAA1.
13. Decanoyl-CoA <=> trans-Dec-2-enoyl-CoA. Decanoyl-CoA + FAD <=> trans-Dec-2-enoyl-CoA + FADH2 (R04754, EC 1.3.3.6, 1.3.8.7, 1.3.8.8). Catalysed by acyl-CoA oxidase: ACOX3, ACOX1; acyl-CoA dehydrogenase: ACADM; long-chain-acyl-CoA dehydrogenase: ACADL.
14. trans-Dec-2-enoyl-CoA <=> (S)-Hydroxydecanoyl-CoA. (S)-Hydroxydecanoyl-CoA <=> trans-Dec-2-enoyl-CoA + H2O (R04744, EC 4.2.1.17). Catalysed by enoyl-CoA hydratase: ECHS1; enoyl-CoA hydratase / 3-hydroxyacyl-CoA dehydrogenase / 3,2-trans-enoyl-CoA isomerase: EHHADH; enoyl-CoA hydratase / long-chain 3-hydroxyacyl-CoA dehydrogenase: HADHA.
15. (S)-Hydroxydecanoyl-CoA <=> 3-Oxodecanoyl-CoA. (S)-Hydroxydecanoyl-CoA + NAD+ <=> 3-Oxodecanoyl-CoA + NADH + H+ (R04743, EC 1.1.1.211, 1.1.1.35). Catalysed by 3-hydroxyacyl-CoA dehydrogenase: HADH; enoyl-CoA hydratase / 3-hydroxyacyl-CoA dehydrogenase / 3,2-trans-enoyl-CoA isomerase: EHHADH; enoyl-CoA hydratase / long-chain 3-hydroxyacyl-CoA dehydrogenase: HADHA.
16. 3-Oxodecanoyl-CoA <=> Octanoyl-CoA + Acetyl-CoA. Octanoyl-CoA + Acetyl-CoA <=> CoA + 3-Oxodecanoyl-CoA (R03778, EC 2.3.1.16). Catalysed by acetyl-CoA acyltransferase 2: ACAA2; acetyl-CoA acyltransferase: HADHB; acetyl-CoA acyltransferase 1: ACAA1.
17. Octanoyl-CoA <=> trans-Oct-2-enoyl-CoA. Octanoyl-CoA + FAD <=> trans-Oct-2-enoyl-CoA + FADH2 (R03777, EC 1.3.3.6, 1.3.8.7, 1.3.8.8). Catalysed by acyl-CoA oxidase: ACOX3, ACOX1; acyl-CoA dehydrogenase: ACADM; long-chain-acyl-CoA dehydrogenase: ACADL.
18. trans-Oct-2-enoyl-CoA <=> (S)-3-Hydroxyoctanoyl-CoA. (S)-3-Hydroxyoctanoyl-CoA <=> trans-Oct-2-enoyl-CoA + H2O (R04746, EC 4.2.1.17). Catalysed by enoyl-CoA hydratase: ECHS1; enoyl-CoA hydratase / 3-hydroxyacyl-CoA dehydrogenase / 3,2-trans-enoyl-CoA isomerase: EHHADH; enoyl-CoA hydratase / long-chain 3-hydroxyacyl-CoA dehydrogenase: HADHA.
19. (S)-3-Hydroxyoctanoyl-CoA <=> 3-Oxooctanoyl-CoA. (S)-3-Hydroxyoctanoyl-CoA + NAD+ <=> 3-Oxooctanoyl-CoA + NADH + H+ (R04745, EC 1.1.1.211, 1.1.1.35). Catalysed by 3-hydroxyacyl-CoA dehydrogenase: HADH; enoyl-CoA hydratase / 3-hydroxyacyl-CoA dehydrogenase / 3,2-trans-enoyl-CoA isomerase: EHHADH; enoyl-CoA hydratase / long-chain 3-hydroxyacyl-CoA dehydrogenase: HADHA.
20. 3-Oxooctanoyl-CoA <=> Hexanoyl-CoA + Acetyl-CoA. Hexanoyl-CoA + Acetyl-CoA <=> CoA + 3-Oxooctanoyl-CoA (R04747, EC 2.3.1.16). Catalysed by acetyl-CoA acyltransferase 2: ACAA2; acetyl-CoA acyltransferase: HADHB; acetyl-CoA acyltransferase 1: ACAA1.
21. Hexanoyl-CoA <=> trans-Hex-2-enoyl-CoA. Hexanoyl-CoA + FAD <=> trans-Hex-2-enoyl-CoA + FADH2 (R04751, EC 1.3.3.6, 1.3.8.1, 1.3.8.5, 1.3.8.7, 1.3.8.8). Catalysed by acyl-CoA oxidase: ACOX3, ACOX1; butyryl-CoA dehydrogenase: ACADS (141096253); acyl-CoA dehydrogenase: ACADM; long-chain-acyl-CoA dehydrogenase: ACADL; short-chain 2-methylacyl-CoA dehydrogenase: ACADSB (141049732).
22. trans-Hex-2-enoyl-CoA <=> (S)-Hydroxyhexanoyl-CoA. (S)-Hydroxyhexanoyl-CoA <=> trans-Hex-2-enoyl-CoA + H2O (R04749, EC 4.2.1.17). Catalysed by enoyl-CoA hydratase: ECHS1; enoyl-CoA hydratase / 3-hydroxyacyl-CoA dehydrogenase / 3,2-trans-enoyl-CoA isomerase: EHHADH; enoyl-CoA hydratase / long-chain 3-hydroxyacyl-CoA dehydrogenase: HADHA.
23. (S)-Hydroxyhexanoyl-CoA <=> 3-Oxohexanoyl-CoA. (S)-Hydroxyhexanoyl-CoA + NAD+ <=> 3-Oxohexanoyl-CoA + NADH + H+ (R04748, EC 1.1.1.211, 1.1.1.35). Catalysed by 3-hydroxyacyl-CoA dehydrogenase: HADH; enoyl-CoA hydratase / 3-hydroxyacyl-CoA dehydrogenase / 3,2-trans-enoyl-CoA isomerase: EHHADH; enoyl-CoA hydratase / long-chain 3-hydroxyacyl-CoA dehydrogenase: HADHA.
24. 3-Oxohexanoyl-CoA <=> Butanoyl-CoA + Acetyl-CoA. Acetyl-CoA + Butanoyl-CoA <=> CoA + 3-Oxohexanoyl-CoA (R01177, EC 2.3.1.16, 2.3.1.9). Catalysed by acetyl-CoA C-acetyltransferase: ACAT2 (141063582), ACAT1 (141096422); acetyl-CoA acyltransferase 2: ACAA2; acetyl-CoA acyltransferase: HADHB; acetyl-CoA acyltransferase 1: ACAA1.
25. Butanoyl-CoA <=> Crotonoyl-CoA. Butanoyl-CoA + FAD <=> FADH2 + Crotonoyl-CoA (R01175, EC 1.3.3.6, 1.3.8.1, 1.3.8.7). Catalysed by acyl-CoA oxidase: ACOX3, ACOX1; butyryl-CoA dehydrogenase: ACADS; acyl-CoA dehydrogenase: ACADM; short-chain 2-methylacyl-CoA dehydrogenase: ACADSB.
26. Crotonoyl-CoA <=> (S)-3-Hydroxybutanoyl-CoA. (S)-3-Hydroxybutanoyl-CoA <=> Crotonoyl-CoA + H2O (R03026, EC 4.2.1.17). Catalysed by enoyl-CoA hydratase: ECHS1; enoyl-CoA hydratase / 3-hydroxyacyl-CoA dehydrogenase / 3,2-trans-enoyl-CoA isomerase: EHHADH; enoyl-CoA hydratase / long-chain 3-hydroxyacyl-CoA dehydrogenase: HADHA.
27. (S)-3-Hydroxybutanoyl-CoA <=> Acetoacetyl-CoA. (S)-3-Hydroxybutanoyl-CoA + NAD+ <=> Acetoacetyl-CoA + NADH + H+ (R01975, EC 1.1.1.35). Catalysed by 3-hydroxyacyl-CoA dehydrogenase: HADH; enoyl-CoA hydratase / 3-hydroxyacyl-CoA dehydrogenase / 3,2-trans-enoyl-CoA isomerase: EHHADH.
28. Acetoacetyl-CoA <=> Acetyl-CoA. 2 Acetyl-CoA <=> CoA + Acetoacetyl-CoA (R00238, EC 2.3.1.16, 2.3.1.9). Catalysed by acetyl-CoA C-acetyltransferase: ACAT2, ACAT1; acetyl-CoA acyltransferase 2: ACAA2; acetyl-CoA acyltransferase: HADHB; acetyl-CoA acyltransferase 1: ACAA1.

Fatty acid elongation in mitochondria (module M00085, complete in this genome)
1. Acyl-CoA + Acetyl-CoA => 3-Oxoacyl-CoA. Acyl-CoA + Acetyl-CoA <=> CoA + 3-Oxoacyl-CoA (R00391, EC 2.3.1.16). Catalysed by acetyl-CoA acyltransferase 2: ACAA2; acetyl-CoA acyltransferase: HADHB.
2. 3-Oxoacyl-CoA => (3S)-3-Hydroxyacyl-CoA. (3S)-3-Hydroxyacyl-CoA + NAD+ <=> 3-Oxoacyl-CoA + NADH + H+ (R01778, EC 1.1.1.211, 1.1.1.35). Catalysed by 3-hydroxyacyl-CoA dehydrogenase: HADH; enoyl-CoA hydratase / long-chain 3-hydroxyacyl-CoA dehydrogenase: HADHA.
3. (3S)-3-Hydroxyacyl-CoA => trans-2,3-Dehydroacyl-CoA. (3S)-3-Hydroxyacyl-CoA <=> trans-2,3-Dehydroacyl-CoA + H2O (R02685, EC 4.2.1.17). Catalysed by enoyl-CoA hydratase: ECHS1; enoyl-CoA hydratase / long-chain 3-hydroxyacyl-CoA dehydrogenase: HADHA.
4. trans-2,3-Dehydroacyl-CoA => Acyl-CoA. Acyl-CoA + NADP+ <=> trans-2,3-Dehydroacyl-CoA + NADPH + H+ (R07162, EC 1.3.1.38). Catalysed by mitochondrial enoyl-[acyl-carrier protein] reductase / trans-2-enoyl-CoA reductase: MECR, 141089611.
5. From the substrate of step 1: Butanoyl-CoA + Acetyl-CoA <=> 3-Oxohexanoyl-CoA. Reaction R01177 (ACAT2, ACAT1, ACAA2, HADHB, ACAA1), as in step 24 of module M00087.
6. 3-Oxohexanoyl-CoA <=> (S)-Hydroxyhexanoyl-CoA. Reaction R04748 (HADH, EHHADH, HADHA), as in step 23 of module M00087.
7. (S)-Hydroxyhexanoyl-CoA <=> trans-Hex-2-enoyl-CoA. Reaction R04749 (ECHS1, EHHADH, HADHA), as in step 22 of module M00087.
8. trans-Hex-2-enoyl-CoA <=> Hexanoyl-CoA. trans-Hex-2-enoyl-CoA + NADPH + H+ <=> Hexanoyl-CoA + NADP+ (R06985, EC 1.3.1.38). Catalysed by mitochondrial enoyl-[acyl-carrier protein] reductase / trans-2-enoyl-CoA reductase: MECR, 141089611.
9. Hexanoyl-CoA + Acetyl-CoA <=> 3-Oxooctanoyl-CoA. Reaction R04747 (ACAA2, HADHB, ACAA1), as in step 20 of module M00087.
10. 3-Oxooctanoyl-CoA <=> (S)-3-Hydroxyoctanoyl-CoA. Reaction R04745 (HADH, EHHADH, HADHA), as in step 19 of module M00087.
11. (S)-3-Hydroxyoctanoyl-CoA <=> trans-Oct-2-enoyl-CoA. Reaction R04746 (ECHS1, EHHADH, HADHA), as in step 18 of module M00087.
12. trans-Oct-2-enoyl-CoA <=> Octanoyl-CoA. Octanoyl-CoA + NADP+ <=> trans-Oct-2-enoyl-CoA + NADPH + H+ (R03776, EC 1.3.1.38). Catalysed by mitochondrial enoyl-[acyl-carrier protein] reductase / trans-2-enoyl-CoA reductase: MECR, 141089611.
13. Octanoyl-CoA + Acetyl-CoA <=> 3-Oxodecanoyl-CoA. Reaction R03778 (ACAA2, HADHB, ACAA1), as in step 16 of module M00087.
14. 3-Oxodecanoyl-CoA <=> (S)-Hydroxydecanoyl-CoA. Reaction R04743 (HADH, EHHADH, HADHA), as in step 15 of module M00087.
15. (S)-Hydroxydecanoyl-CoA <=> trans-Dec-2-enoyl-CoA. Reaction R04744 (ECHS1, EHHADH, HADHA), as in step 14 of module M00087.
16. trans-Dec-2-enoyl-CoA <=> Decanoyl-CoA. Decanoyl-CoA + NADP+ <=> trans-Dec-2-enoyl-CoA + NADPH + H+ (R04753, EC 1.3.1.38). Catalysed by mitochondrial enoyl-[acyl-carrier protein] reductase / trans-2-enoyl-CoA reductase: MECR, 141089611.
17. Decanoyl-CoA + Acetyl-CoA <=> 3-Oxododecanoyl-CoA. Reaction R04742 (ACAA2, HADHB, ACAA1), as in step 12 of module M00087.
18. 3-Oxododecanoyl-CoA <=> (S)-3-Hydroxydodecanoyl-CoA. Reaction R04741 (HADH, EHHADH, HADHA), as in step 11 of module M00087.
19. (S)-3-Hydroxydodecanoyl-CoA <=> 2-trans-Dodecenoyl-CoA. Reaction R04170 (ECHS1, EHHADH, HADHA), as in step 10 of module M00087.
20. 2-trans-Dodecenoyl-CoA <=> Lauroyl-CoA. Lauroyl-CoA + NADP+ <=> 2-trans-Dodecenoyl-CoA + NADPH + H+ (R03856, EC 1.3.1.38). Catalysed by mitochondrial enoyl-[acyl-carrier protein] reductase / trans-2-enoyl-CoA reductase: MECR, 141089611.
21. Lauroyl-CoA + Acetyl-CoA <=> 3-Oxotetradecanoyl-CoA. Reaction R03858 (ACAA2, HADHB, ACAA1), as in step 8 of module M00087.
22. 3-Oxotetradecanoyl-CoA <=> (S)-3-Hydroxytetradecanoyl-CoA. Reaction R04739 (HADH, EHHADH, HADHA), as in step 7 of module M00087.
23. (S)-3-Hydroxytetradecanoyl-CoA <=> trans-Tetradec-2-enoyl-CoA. Reaction R04740 (ECHS1, EHHADH, HADHA), as in step 6 of module M00087.
24. trans-Tetradec-2-enoyl-CoA <=> Tetradecanoyl-CoA. Tetradecanoyl-CoA + NADP+ <=> trans-Tetradec-2-enoyl-CoA + NADPH + H+ (R03989, EC 1.3.1.38). Catalysed by mitochondrial enoyl-[acyl-carrier protein] reductase / trans-2-enoyl-CoA reductase: MECR, 141089611.
25. Tetradecanoyl-CoA + Acetyl-CoA <=> 3-Oxopalmitoyl-CoA. Reaction R03991 (ACAA2, HADHB, ACAA1), as in step 4 of module M00087.
26. 3-Oxopalmitoyl-CoA <=> (S)-3-Hydroxyhexadecanoyl-CoA. Reaction R04737 (HADH, EHHADH, HADHA), as in step 3 of module M00087.
27. (S)-3-Hydroxyhexadecanoyl-CoA <=> trans-Hexadec-2-enoyl-CoA. Reaction R04738 (ECHS1, EHHADH, HADHA), as in step 2 of module M00087.
28. trans-Hexadec-2-enoyl-CoA <=> Palmitoyl-CoA. Palmitoyl-CoA + NADP+ <=> trans-Hexadec-2-enoyl-CoA + NADPH + H+ (R01278, EC 1.3.1.38). Catalysed by mitochondrial enoyl-[acyl-carrier protein] reductase / trans-2-enoyl-CoA reductase: MECR, 141089611.

Cholesterol biosynthesis, FPP => cholesterol (module M00101, complete in this genome)
1. trans,trans-Farnesyl diphosphate <=> Presqualene diphosphate. 2 trans,trans-Farnesyl diphosphate <=> Diphosphate + Presqualene diphosphate (R00702, EC 2.5.1.21). Catalysed by farnesyl-diphosphate farnesyltransferase: FDFT1 (141098524).
2. Presqualene diphosphate <=> Squalene. Presqualene diphosphate + NADPH + H+ <=> Diphosphate + Squalene + NADP+ (R02872, EC 2.5.1.21). Catalysed by farnesyl-diphosphate farnesyltransferase: FDFT1.
3. Squalene <=> (S)-2,3-Epoxysqualene. Squalene + Oxygen + [Reduced NADPH---hemoprotein reductase] <=> (S)-2,3-Epoxysqualene + [Oxidized NADPH---hemoprotein reductase] + H2O (R02874, EC 1.14.14.17). Catalysed by squalene monooxygenase: SQLE (141101304).
4. (S)-2,3-Epoxysqualene <=> Lanosterol (R03199, EC 5.4.99.7). Catalysed by lanosterol synthase: LSS (141091804).
5. Lanosterol <=> 4,4-Dimethyl-5alpha-cholesta-8,14,24-trien-3beta-ol. Lanosterol + 3 [Reduced NADPH---hemoprotein reductase] + 3 Oxygen <=> 4,4-Dimethyl-5alpha-cholesta-8,14,24-trien-3beta-ol + Formate + 3 [Oxidized NADPH---hemoprotein reductase] + 4 H2O (R05640, EC 1.14.14.154). Catalysed by sterol 14alpha-demethylase: CYP51A1 (141095723).
6. 4,4-Dimethyl-5alpha-cholesta-8,14,24-trien-3beta-ol <=> 14-Demethyllanosterol. 14-Demethyllanosterol + NADP+ <=> 4,4-Dimethyl-5alpha-cholesta-8,14,24-trien-3beta-ol + NADPH + H+ (R05639, EC 1.3.1.70). Catalysed by Delta14-sterol reductase: TM7SF2 (141058297); Delta14-sterol reductase (lamin-B receptor): LBR (141060124).
7. 14-Demethyllanosterol <=> 4alpha-Methylzymosterol-4-carboxylate. 14-Demethyllanosterol + 6 Ferrocytochrome b5 + 3 Oxygen + 6 H+ <=> 4alpha-Methylzymosterol-4-carboxylate + 6 Ferricytochrome b5 + 4 H2O (R07509, EC 1.14.18.9). Catalysed by methylsterol monooxygenase: MSMO1 (141091447).
8. 4alpha-Methylzymosterol-4-carboxylate <=> 3-Keto-4-methylzymosterol. 4alpha-Methylzymosterol-4-carboxylate + NADP+ <=> 3-Keto-4-methylzymosterol + NADPH + H+ + CO2 (R07494, EC 1.1.1.170). Catalysed by sterol-4alpha-carboxylate 3-dehydrogenase (decarboxylating): NSDHL (141048071).
9. 3-Keto-4-methylzymosterol <=> 4alpha-Methylzymosterol. 3-Keto-4-methylzymosterol + NADPH + H+ <=> 4alpha-Methylzymosterol + NADP+ (R07495, EC 1.1.1.270). Catalysed by 17beta-estradiol 17-dehydrogenase / 3beta-hydroxysteroid 3-dehydrogenase: HSD17B7 (141066246).
10. 4alpha-Methylzymosterol <=> 4alpha-Carboxy-5alpha-cholesta-8,24-dien-3beta-ol. 4alpha-Methylzymosterol + 6 Ferrocytochrome b5 + 3 Oxygen + 6 H+ <=> 4alpha-Carboxy-5alpha-cholesta-8,24-dien-3beta-ol + 6 Ferricytochrome b5 + 4 H2O (R12403, EC 1.14.18.9). Catalysed by methylsterol monooxygenase: MSMO1.
11. 4alpha-Carboxy-5alpha-cholesta-8,24-dien-3beta-ol <=> Zymosterone. 4alpha-Carboxy-5alpha-cholesta-8,24-dien-3beta-ol + NADP+ <=> Zymosterone + NADPH + H+ + CO2 (R12404, EC 1.1.1.170). Catalysed by sterol-4alpha-carboxylate 3-dehydrogenase (decarboxylating): NSDHL.
12. Zymosterone <=> Zymosterol. Zymosterone + NADPH + H+ <=> Zymosterol + NADP+ (R12405, EC 1.1.1.270). Catalysed by 17beta-estradiol 17-dehydrogenase / 3beta-hydroxysteroid 3-dehydrogenase: HSD17B7.
13. Zymosterol <=> 5alpha-Cholest-8-en-3beta-ol. Zymosterol + NADPH + H+ <=> 5alpha-Cholest-8-en-3beta-ol + NADP+ (R07498, EC 1.3.1.72). Catalysed by Delta24-sterol reductase: DHCR24 (141076294).
14. 5alpha-Cholest-8-en-3beta-ol <=> Lathosterol. Lathosterol <=> 5alpha-Cholest-8-en-3beta-ol (R03353, EC 5.3.3.5). Catalysed by cholestenol Delta-isomerase: EBP (141046688).
15. Lathosterol <=> 7-Dehydrocholesterol. Lathosterol + 2 Ferrocytochrome b5 + Oxygen + 2 H+ <=> 7-Dehydrocholesterol + 2 Ferricytochrome b5 + 2 H2O (R07215, EC 1.14.19.20). Catalysed by Delta7-sterol 5-desaturase: SC5D (141097596).
16. 7-Dehydrocholesterol <=> Cholesterol. Cholesterol + NAD+ <=> 7-Dehydrocholesterol + NADH + H+ (R01451, EC 1.3.1.21). Catalysed by 7-dehydrocholesterol reductase: DHCR7 (141092308). Alternatively: Cholesterol + NADP+ <=> 7-Dehydrocholesterol + NADPH + H+ (R01456, EC 1.3.1.21). Catalysed by 7-dehydrocholesterol reductase: DHCR7.

N-glycan precursor biosynthesis (module M00055, complete in this genome)
1. Dolichyl phosphate <=> N-Acetyl-D-glucosaminyldiphosphodolichol. UDP-N-acetyl-alpha-D-glucosamine + Dolichyl phosphate <=> UMP + N-Acetyl-D-glucosaminyldiphosphodolichol (R05969, EC 2.7.8.15). Catalysed by UDP-N-acetylglucosamine--dolichyl-phosphate N-acetylglucosaminephosphotransferase: DPAGT1 (141082550).
2. N-Acetyl-D-glucosaminyldiphosphodolichol <=> N,N'-Chitobiosyldiphosphodolichol. UDP-N-acetyl-D-glucosamine + N-Acetyl-D-glucosaminyldiphosphodolichol <=> UDP + N,N'-Chitobiosyldiphosphodolichol (R05970, EC 2.4.1.141). Catalysed by beta-1,4-N-acetylglucosaminyltransferase: ALG13 (141050876); beta-1,4-N-acetylglucosaminyltransferase: ALG14 (141085818).
3. N,N'-Chitobiosyldiphosphodolichol <=> (GlcNAc)2 (Man)1 (PP-Dol)1. GDP-D-mannose + N,N'-Chitobiosyldiphosphodolichol <=> GDP + G00003 (R05972, EC 2.4.1.142). Catalysed by beta-1,4-mannosyltransferase: ALG1 (141047623).
4. (GlcNAc)2 (Man)1 (PP-Dol)1 <=> (GlcNAc)2 (Man)2 (PP-Dol)1. GDP-D-mannose + G00003 <=> GDP + G00004 (R05973, EC 2.4.1.132). Catalysed by alpha-1,3/alpha-1,6-mannosyltransferase: ALG2 (141099706).
5. (GlcNAc)2 (Man)2 (PP-Dol)1 <=> (GlcNAc)2 (Man)3 (PP-Dol)1. GDP-D-mannose + G00004 <=> GDP + G00005 (R06238, EC 2.4.1.257). Catalysed by alpha-1,3/alpha-1,6-mannosyltransferase: ALG2.
6. (GlcNAc)2 (Man)3 (PP-Dol)1 <=> (GlcNAc)2 (Man)4 (PP-Dol)1. G00005 + GDP-D-mannose <=> G10526 + GDP (R06127, EC 2.4.1.131). Catalysed by alpha-1,2-mannosyltransferase: ALG11 (141096574).
7. (GlcNAc)2 (Man)4 (PP-Dol)1 <=> (GlcNAc)2 (Man)5 (PP-Dol)1. G10526 + GDP-D-mannose <=> G00006 + GDP (R06128, EC 2.4.1.131). Catalysed by alpha-1,2-mannosyltransferase: ALG11.
8. (GlcNAc)2 (Man)5 (PP-Dol)1 <=> (GlcNAc)2 (Man)6 (PP-Dol)1. Dolichyl phosphate D-mannose + G00006 <=> Dolichyl phosphate + G10595 (R06258, EC 2.4.1.258). Catalysed by alpha-1,3-mannosyltransferase: ALG3 (141100639).
9. (GlcNAc)2 (Man)6 (PP-Dol)1 <=> (GlcNAc)2 (Man)7 (PP-Dol)1. Dolichyl phosphate D-mannose + G10595 <=> Dolichyl phosphate + G10596 (R06259, EC 2.4.1.259). Catalysed by alpha-1,2-mannosyltransferase: ALG9 (141097754).
10. (GlcNAc)2 (Man)7 (PP-Dol)1 <=> (GlcNAc)2 (Man)8 (PP-Dol)1. Dolichyl phosphate D-mannose + G10596 <=> Dolichyl phosphate + G10597 (R06260, EC 2.4.1.260). Catalysed by alpha-1,6-mannosyltransferase: ALG12 (141087725).
11. (GlcNAc)2 (Man)8 (PP-Dol)1 <=> (GlcNAc)2 (Man)9 (PP-Dol)1. Dolichyl phosphate D-mannose + G10597 <=> Dolichyl phosphate + G00007 (R06261, EC 2.4.1.261). Catalysed by alpha-1,2-mannosyltransferase: ALG9.
12. From the substrate of step 1: Dolichyl phosphate <=> Dolichyl beta-D-glucosyl phosphate. UDP-glucose + Dolichyl phosphate <=> UDP + Dolichyl beta-D-glucosyl phosphate (R01005, EC 2.4.1.117). Catalysed by dolichyl-phosphate beta-glucosyltransferase: ALG5 (141096546).
13. Dolichyl beta-D-glucosyl phosphate + (GlcNAc)2 (Man)9 (PP-Dol)1 <=> (Glc)1 (GlcNAc)2 (Man)9 (PP-Dol)1. Dolichyl D-glucosyl phosphate + G00007 <=> Dolichyl phosphate + G10598 (R06262, EC 2.4.1.267). Catalysed by alpha-1,3-glucosyltransferase: ALG6 (141048737).
14. (Glc)1 (GlcNAc)2 (Man)9 (PP-Dol)1 <=> (Glc)2 (GlcNAc)2 (Man)9 (PP-Dol)1. Dolichyl D-glucosyl phosphate + G10598 <=> Dolichyl phosphate + G10599 (R06263, EC 2.4.1.265). Catalysed by alpha-1,3-glucosyltransferase: ALG8 (141051624).
15. (Glc)2 (GlcNAc)2 (Man)9 (PP-Dol)1 <=> (Glc)3 (GlcNAc)2 (Man)9 (PP-Dol)1. Dolichyl D-glucosyl phosphate + G10599 <=> Dolichyl phosphate + G00008 (R06264, EC 2.4.1.256). Catalysed by alpha-1,2-glucosyltransferase: ALG10 (141087741).

Citrate cycle (TCA cycle, Krebs cycle) (module M00009, complete in this genome)
1. Acetyl-CoA + Oxaloacetate <=> Citrate. Citrate + CoA <=> Acetyl-CoA + H2O + Oxaloacetate (R00351, EC 2.3.3.1). Catalysed by citrate synthase: CS (141076121).
